AC (cumbof/muODE): PWY-8148
Organism: an organism or community that the file does not name
6 reactions and 1 gene.

reaction | equation | compartment | EC | gene rule | PMID
rxn00077_c0: ATP:NAD+ 2'-phosphotransferase | ATP + NAD => H+ + ADP + NADP | cytosol | 2.7.1.23 | CP102254_1_1553 | -
rxn10056_c0: NAD kinase (GTP) | NAD + GTP => H+ + NADP + GDP | cytosol | 2.7.1.23 | CP102254_1_1553 | -
rxn10057_c0: NAD kinase (dATP) | NAD + dATP => H+ + NADP + dADP | cytosol | 2.7.1.23 | CP102254_1_1553 | -
rxn10058_c0: NAD kinase (dGTP) | NAD + dGTP => H+ + NADP + dGDP | cytosol | 2.7.1.23 | CP102254_1_1553 | -
rxn10059_c0: NAD kinase (dCTP) | NAD + dCTP => H+ + NADP + dCDP | cytosol | 2.7.1.23 | CP102254_1_1553 | -
rxn10060_c0: NAD kinase (dTTP) | NAD + TTP => H+ + NADP + dTDP | cytosol | 2.7.1.23 | CP102254_1_1553 | -